A KEGG organism pathway
Organism: Paenibacillus naphthalenovorans (Prokaryotes > Bacteria > Bacilli > Paenibacillus) (part 2 of 3)
The steps and any description are KEGG's general ones. This genome's genes are matched to them by orthology.

## Reaction sequence 16 (genes listed for only part of it)
Step 2: L-Glutamine <=> Carbamoyl phosphate. 2 ATP + L-Glutamine + HCO3- + H2O <=> 2 ADP + Orthophosphate + L-Glutamate + Carbamoyl phosphate (R00575, EC 6.3.5.5). Catalysed by carbamoyl-phosphate synthase large subunit: IJ22_10190; carbamoyl-phosphate synthase small subunit: IJ22_10180.
Step 3: Carbamoyl phosphate <=> L-Citrulline. Carbamoyl phosphate + L-Ornithine <=> Orthophosphate + L-Citrulline (R01398, EC 2.1.3.3). Catalysed by ornithine carbamoyltransferase: IJ22_41580.
Step 4: L-Citrulline <=> N-(L-Arginino)succinate. ATP + L-Citrulline + L-Aspartate <=> AMP + Diphosphate + N-(L-Arginino)succinate (R01954, EC 6.3.4.5). Catalysed by argininosuccinate synthase: IJ22_41570.
Step 5: N-(L-Arginino)succinate <=> L-Arginine. N-(L-Arginino)succinate <=> Fumarate + L-Arginine (R01086, EC 4.3.2.1). Catalysed by argininosuccinate lyase: IJ22_41560.
Step 6: L-Arginine <=> CO2 + Ammonia. Reaction R13308. No gene is listed for this step.

## Reaction sequence 17 (genes listed for only part of it)
Step 1: L-Serine <=> O-Phospho-L-serine. Reaction R12344. No gene is listed for this step.
Step 2: O-Phospho-L-serine <=> N-[(2S)-2-Amino-2-carboxyethyl]-L-glutamate. O-Phospho-L-serine + L-Glutamate <=> N-[(2S)-2-Amino-2-carboxyethyl]-L-glutamate + Orthophosphate (R11705, EC 2.5.1.140). Catalysed by N-(2-amino-2-carboxyethyl)-L-glutamate synthase: IJ22_40220.
Step 3: N-[(2S)-2-Amino-2-carboxyethyl]-L-glutamate <=> L-2,3-Diaminopropanoate. Reaction R11655. No gene is listed for this step.
Step 4: L-2,3-Diaminopropanoate + Citrate <=> 2-[(L-Alanin-3-ylcarbamoyl)methyl]-2-hydroxybutanedioate. ATP + L-2,3-Diaminopropanoate + Citrate <=> AMP + Diphosphate + 2-[(L-Alanin-3-ylcarbamoyl)methyl]-2-hydroxybutanedioate (R12308, EC 6.3.2.54). Catalysed by L-2,3-diaminopropanoate---citrate ligase: IJ22_24510.
Step 5: 2-[(L-Alanin-3-ylcarbamoyl)methyl]-2-hydroxybutanedioate <=> 2-[(2-Aminoethylcarbamoyl)methyl]-2-hydroxybutanedioate. Reaction R12309. No gene is listed for this step.
Step 6: 2-[(2-Aminoethylcarbamoyl)methyl]-2-hydroxybutanedioate <=> 2-[(L-Alanin-3-ylcarbamoyl)methyl]-3-(2-aminoethylcarbamoyl)-2-hydroxypropanoate. ATP + 2-[(2-Aminoethylcarbamoyl)methyl]-2-hydroxybutanedioate + L-2,3-Diaminopropanoate <=> AMP + Diphosphate + 2-[(L-Alanin-3-ylcarbamoyl)methyl]-3-(2-aminoethylcarbamoyl)-2-hydroxypropanoate (R12311, EC 6.3.2.55). Catalysed by 2-[(L-alanin-3-ylcarbamoyl)methyl]-3-(2-aminoethylcarbamoyl)-2-hydroxypropanoate/diaminobutyryl-citryl-ethanolamine synthase: IJ22_24490.
Step 7: 2-[(L-Alanin-3-ylcarbamoyl)methyl]-3-(2-aminoethylcarbamoyl)-2-hydroxypropanoate <=> Staphyloferrin B. ATP + 2-[(L-Alanin-3-ylcarbamoyl)methyl]-3-(2-aminoethylcarbamoyl)-2-hydroxypropanoate + 2-Oxoglutarate <=> AMP + Diphosphate + Staphyloferrin B (R12312, EC 6.3.2.56). Catalysed by staphyloferrin B/achromobactin synthase: IJ22_24480.

## Reaction sequence 18
Step 1: Chorismate <=> Prephenate (R01715, EC 5.4.99.5). Catalysed by chorismate mutase: IJ22_22940; chorismate mutase: IJ22_28530; 3-deoxy-7-phosphoheptulonate synthase / chorismate mutase: IJ22_26960.
Step 2: Prephenate <=> Phenylpyruvate. Prephenate <=> Phenylpyruvate + H2O + CO2 (R01373, EC 4.2.1.51). Catalysed by prephenate dehydratase: IJ22_28500.
Step 3: Phenylpyruvate <=> L-Phenylalanine. L-Phenylalanine + 2-Oxoglutarate <=> Phenylpyruvate + L-Glutamate (R00694, EC 2.6.1.9). Catalysed by histidinol-phosphate aminotransferase: IJ22_22870.

## Reaction sequence 19 (genes listed for only part of it)
Step 1: D-Glucose 1-phosphate <=> ADP-glucose. ATP + D-Glucose 1-phosphate <=> Diphosphate + ADP-glucose (R00948, EC 2.7.7.27). Catalysed by glucose-1-phosphate adenylyltransferase: IJ22_22340, IJ22_22350.
Step 2: ADP-glucose <=> Amylose. ADP-glucose + Amylose <=> ADP + Amylose (R02421, EC 2.4.1.21). Catalysed by starch synthase: IJ22_22330.
Step 3: Amylose <=> Starch (R02110, EC 2.4.1.18). Catalysed by 1,4-alpha-glucan branching enzyme: IJ22_22360.
Step 4: Starch <=> Maltodextrin. Reaction R11261. No gene is listed for this step.
Step 5: Maltodextrin <=> 1-alpha-D-[(1->4)-alpha-D-Glucosyl](n-1)-alpha-D-glucopyranoside. Reaction R01824. No gene is listed for this step.
Step 6: 1-alpha-D-[(1->4)-alpha-D-Glucosyl](n-1)-alpha-D-glucopyranoside <=> alpha,alpha-Trehalose. Reaction R11256. No gene is listed for this step.

## Further reactions
- trans,trans-Farnesyl diphosphate <=> Presqualene diphosphate. 2 trans,trans-Farnesyl diphosphate <=> Diphosphate + Presqualene diphosphate (R00702, EC 2.5.1.21). Catalysed by farnesyl-diphosphate farnesyltransferase: IJ22_01770.
- Presqualene diphosphate <=> Squalene. Presqualene diphosphate + NADPH + H+ <=> Diphosphate + Squalene + NADP+ (R02872, EC 2.5.1.21). Catalysed by farnesyl-diphosphate farnesyltransferase: IJ22_01770.
- 3-Oxo-OPC8-CoA <=> OPC6-CoA. OPC6-CoA + Acetyl-CoA <=> CoA + 3-Oxo-OPC8-CoA (R07891, EC 2.3.1.16). Catalysed by acetyl-CoA acyltransferase: IJ22_36080.
- 3-Oxo-OPC6-CoA <=> OPC4-CoA. OPC4-CoA + Acetyl-CoA <=> CoA + 3-Oxo-OPC6-CoA (R07895, EC 2.3.1.16). Catalysed by acetyl-CoA acyltransferase: IJ22_36080.
- 3-Oxo-OPC4-CoA <=> (+)-7-Isojasmonic acid CoA. (+)-7-Isojasmonic acid CoA + Acetyl-CoA <=> CoA + 3-Oxo-OPC4-CoA (R07899, EC 2.3.1.16). Catalysed by acetyl-CoA acyltransferase: IJ22_36080.
- Acetyl-CoA <=> Acetoacetyl-CoA. 2 Acetyl-CoA <=> CoA + Acetoacetyl-CoA (R00238, EC 2.3.1.16, 2.3.1.9). Catalysed by acetyl-CoA C-acetyltransferase: IJ22_22280, IJ22_26970; acetyl-CoA acyltransferase: IJ22_36080.
- trans-Anhydromevalonate 5-phosphate <=> Isopentenyl phosphate. trans-Anhydromevalonate 5-phosphate <=> Isopentenyl phosphate + CO2 (R12895, EC 4.1.1.126). Catalysed by flavin prenyltransferase: IJ22_23020.
- 2-Phosphoglycolate <=> Glycolate. 2-Phosphoglycolate + H2O <=> Glycolate + Orthophosphate (R01334, EC 3.1.3.18). Catalysed by phosphoglycolate phosphatase: IJ22_04500.
- Glycolate + Oxygen <=> Glyoxylate + Hydrogen peroxide (R00475, EC 1.1.3.15). Catalysed by glycolate dehydrogenase FAD-linked subunit: IJ22_14810, IJ22_33420, IJ22_51390; glycolate dehydrogenase FAD-binding subunit: IJ22_14790; glycolate dehydrogenase iron-sulfur subunit: IJ22_14800, IJ22_21610, IJ22_33410, IJ22_51400.
- Hydrogen peroxide <=> Oxygen. 2 Hydrogen peroxide <=> Oxygen + 2 H2O (R00009, EC 1.11.1.6). Catalysed by catalase: IJ22_43910, IJ22_44580, IJ22_49770.
- Glyoxylate + L-Glutamate <=> 2-Oxoglutarate + Glycine. Glycine + 2-Oxoglutarate <=> Glyoxylate + L-Glutamate (R00372, EC 2.6.1.-). Catalysed by 2-aminoadipate transaminase: IJ22_37290.
- Glycine <=> L-Serine. 5,10-Methylenetetrahydrofolate + Glycine + H2O <=> Tetrahydrofolate + L-Serine (R00945, EC 2.1.2.1). Catalysed by glycine hydroxymethyltransferase: IJ22_42410.
- Hydroxypyruvate <=> D-Glycerate. D-Glycerate + NAD+ <=> Hydroxypyruvate + NADH + H+ (R01388, EC 1.1.1.29, 1.1.1.81). Catalysed by glycerate dehydrogenase: IJ22_04590; glyoxylate/hydroxypyruvate/2-ketogluconate reductase: IJ22_14450, IJ22_20310.
- Hydroxypyruvate <=> D-Glycerate. D-Glycerate + NADP+ <=> Hydroxypyruvate + NADPH + H+ (R01392, EC 1.1.1.79, 1.1.1.81). Catalysed by glyoxylate/hydroxypyruvate/2-ketogluconate reductase: IJ22_14450, IJ22_20310.
- Glycine <=> Ammonia. Glycine + Tetrahydrofolate + NAD+ <=> 5,10-Methylenetetrahydrofolate + Ammonia + CO2 + NADH + H+ (R01221, EC 1.4.1.27). Catalysed by glycine cleavage system P protein (glycine dehydrogenase) subunit 1: IJ22_30760; glycine cleavage system P protein (glycine dehydrogenase) subunit 2: IJ22_30770; dihydrolipoyl dehydrogenase: IJ22_24000, IJ22_26490, IJ22_27040, IJ22_27650, IJ22_36220; glycine cleavage system T protein (aminomethyltransferase): IJ22_30750; glycine cleavage system H protein: IJ22_30740, IJ22_37250.
- Demethylmenaquinol <=> Menaquinol. Demethylmenaquinol + S-Adenosyl-L-methionine <=> Menaquinol + S-Adenosyl-L-homocysteine (R09736, EC 2.1.1.163). Catalysed by demethylmenaquinone methyltransferase / 2-methoxy-6-polyprenyl-1,4-benzoquinol methylase: IJ22_23040.
- 4-Hydroxybenzoate + all-trans-Polyprenyl diphosphate <=> 4-Hydroxy-3-polyprenylbenzoate. all-trans-Polyprenyl diphosphate + 4-Hydroxybenzoate <=> 4-Hydroxy-3-polyprenylbenzoate + Diphosphate (R05000, EC 2.5.1.39). Catalysed by 4-hydroxybenzoate polyprenyltransferase: IJ22_23030.
- 4-Hydroxy-3-polyprenylbenzoate <=> 2-Polyprenylphenol. 2-Polyprenylphenol + CO2 <=> 4-Hydroxy-3-polyprenylbenzoate (R04985, EC 4.1.1.98). Catalysed by flavin prenyltransferase: IJ22_23020.
- 2-Methoxy-6-all-trans-polyprenyl-1,4-benzoquinol <=> 5-Methoxy-2-methyl-3-(all-trans-polyprenyl)benzene-1,4-diol. S-Adenosyl-L-methionine + 2-Methoxy-6-all-trans-polyprenyl-1,4-benzoquinol <=> S-Adenosyl-L-homocysteine + 5-Methoxy-2-methyl-3-(all-trans-polyprenyl)benzene-1,4-diol (R09737, EC 2.1.1.201). Catalysed by demethylmenaquinone methyltransferase / 2-methoxy-6-polyprenyl-1,4-benzoquinol methylase: IJ22_23040.
- D-Fructose 6-phosphate <=> D-Mannose 6-phosphate. D-Mannose 6-phosphate <=> D-Fructose 6-phosphate (R00772, EC 5.3.1.8). Catalysed by mannose-6-phosphate isomerase: IJ22_36710, IJ22_37470.
- D-Mannose 6-phosphate <=> D-Mannose 1-phosphate (R01818, EC 5.4.2.8). Catalysed by phosphomannomutase / phosphoglucomutase: IJ22_48990.
- D-Mannose 1-phosphate <=> GDP-mannose. GTP + D-Mannose 1-phosphate <=> Diphosphate + GDP-mannose (R00885, EC 2.7.7.13). Catalysed by mannose-1-phosphate guanylyltransferase: IJ22_48960; mannose-1-phosphate guanylyltransferase: IJ22_03380, IJ22_43810.
- Anthraniloyl-CoA <=> 2-Methylquinolin-4-ol. Anthraniloyl-CoA + 2 Malonyl-CoA <=> 2-Methylquinolin-4-ol + 3 CO2 + 3 CoA (R12049, EC 2.3.1.-). Catalysed by acyl carrier protein: IJ22_12170.
- Indoleglycerol phosphate <=> Indole. Indoleglycerol phosphate <=> Indole + D-Glyceraldehyde 3-phosphate (R02340, EC 4.2.1.20). Catalysed by tryptophan synthase alpha chain: IJ22_22880; tryptophan synthase beta chain: IJ22_22890.
- L-Methionine <=> S-Adenosyl-L-methionine. Orthophosphate + Diphosphate + S-Adenosyl-L-methionine <=> ATP + L-Methionine + H2O (R00177, EC 2.5.1.6). Catalysed by S-adenosylmethionine synthetase: IJ22_41970.
- Fe-coproporphyrin III <=> Heme. Fe-coproporphyrin III + 2 Hydrogen peroxide <=> Heme + 2 CO2 + 4 H2O (R11522, EC 1.3.98.5). Catalysed by hydrogen peroxide-dependent heme synthase: IJ22_30930.
- L-Arogenate <=> L-Phenylalanine. L-Arogenate <=> L-Phenylalanine + H2O + CO2 (R00691, EC 4.2.1.51). Catalysed by prephenate dehydratase: IJ22_28500.
- trans,trans-Farnesyl diphosphate <=> di-trans,poly-cis-Undecaprenyl diphosphate. trans,trans-Farnesyl diphosphate + 8 Isopentenyl diphosphate <=> di-trans,poly-cis-Undecaprenyl diphosphate + 8 Diphosphate (R06447, EC 2.5.1.31). Catalysed by undecaprenyl diphosphate synthase: IJ22_12930.
- trans,trans-Farnesyl diphosphate <=> all-trans-Heptaprenyl diphosphate. trans,trans-Farnesyl diphosphate + 4 Isopentenyl diphosphate <=> all-trans-Heptaprenyl diphosphate + 4 Diphosphate (R09247, EC 2.5.1.30). Catalysed by heptaprenyl diphosphate synthase component 1: IJ22_23050; heptaprenyl diphosphate synthase component 2: IJ22_23000.
- Acyl-carrier protein + Malonyl-CoA <=> Malonyl-[acyl-carrier protein]. Malonyl-CoA + Acyl-carrier protein <=> CoA + Malonyl-[acyl-carrier protein] (R01626, EC 2.3.1.39). Catalysed by [acyl-carrier-protein] S-malonyltransferase: IJ22_12150.
- Acetyl-CoA <=> Malonyl-CoA. ATP + Acetyl-CoA + HCO3- <=> ADP + Orthophosphate + Malonyl-CoA (R00742, EC 6.4.1.2). Catalysed by acetyl-CoA carboxylase, biotin carboxylase subunit: IJ22_24210; acetyl-CoA carboxylase carboxyl transferase subunit alpha: IJ22_04740; acetyl-CoA carboxylase carboxyl transferase subunit beta: IJ22_04730; acetyl-CoA carboxylase biotin carboxyl carrier protein: IJ22_24220.
- Acetaldehyde <=> Acetate. Acetaldehyde + NAD+ + H2O <=> Acetate + NADH + H+ (R00710, EC 1.2.1.3). Catalysed by aldehyde dehydrogenase (NAD+): IJ22_51480.
- Acetate <=> Acetyl-CoA. ATP + Acetate + CoA <=> AMP + Diphosphate + Acetyl-CoA (R00235, EC 6.2.1.1). Catalysed by acetyl-CoA synthetase: IJ22_11470, IJ22_51670.
- Propanoyl-CoA + Acetyl-CoA <=> 2-Methylacetoacetyl-CoA. Propanoyl-CoA + Acetyl-CoA <=> CoA + 2-Methylacetoacetyl-CoA (R00927, EC 2.3.1.16). Catalysed by acetyl-CoA acyltransferase: IJ22_36080.
- Acetaldehyde <=> Acetate. Acetaldehyde + NADP+ + H2O <=> Acetate + NADPH + H+ (R00711, EC 1.2.1.-). Catalysed by aldehyde dehydrogenase: IJ22_29300.
- Malonyl-CoA <=> Dodecanoyl-[acyl-carrier protein]. Malonyl-CoA + Acetyl-CoA <=> Dodecanoyl-[acyl-carrier protein] (R11671). Catalysed by 3-oxoacyl-[acyl-carrier protein] reductase: IJ22_03030, IJ22_07830, IJ22_07960, IJ22_07970, IJ22_11160, IJ22_11560, IJ22_12160, IJ22_13250, IJ22_14130, IJ22_22270, IJ22_26920, IJ22_31960, IJ22_35320, IJ22_36260, IJ22_43640; enoyl-[acyl-carrier protein] reductase I: IJ22_39000; [acyl-carrier-protein] S-malonyltransferase: IJ22_12150.
- 4-Hydroxybenzoyl-CoA <=> 4-Hydroxybenzoate. 4-Hydroxybenzoyl-CoA + H2O <=> 4-Hydroxybenzoate + CoA (R01301, EC 3.1.2.23). Catalysed by 4-hydroxybenzoyl-CoA thioesterase: IJ22_51850.
- Oxaloacetate <=> Phosphoenolpyruvate. ATP + Oxaloacetate <=> ADP + Phosphoenolpyruvate + CO2 (R00341, EC 4.1.1.49). Catalysed by phosphoenolpyruvate carboxykinase (ATP): IJ22_32930.
- Phosphoenolpyruvate + Glycerone <=> Pyruvate + Glycerone phosphate (R01012, EC 2.7.1.121). Catalysed by phosphoenolpyruvate---glycerone phosphotransferase subunit DhaK: IJ22_29820.
- sn-Glycerol 1-phosphate <=> Heptaprenylglyceryl phosphate. sn-Glycerol 1-phosphate + all-trans-Heptaprenyl diphosphate <=> Heptaprenylglyceryl phosphate + Diphosphate (R12699, EC 2.5.1.-). Catalysed by heptaprenylglyceryl phosphate synthase: IJ22_41140.
- Heptaprenylglycerol <=> Diacetylheptaprenylglycerol. Heptaprenylglycerol + 2 Acetyl-CoA <=> Diacetylheptaprenylglycerol + 2 CoA (R12701, EC 2.3.1.-). Catalysed by heptaprenylglycerol acetyltransferase: IJ22_40890.
- Pyruvate <=> Phosphoenolpyruvate. ATP + Pyruvate <=> ADP + Phosphoenolpyruvate (R00200, EC 2.7.1.40). Catalysed by pyruvate kinase: IJ22_04750.
- Pyruvate <=> Acetyl-CoA. Pyruvate + CoA + NAD+ <=> Acetyl-CoA + CO2 + NADH + H+ (R00209, EC 1.2.1.104). Catalysed by pyruvate dehydrogenase E1 component subunit alpha: IJ22_27680; pyruvate dehydrogenase E1 component subunit beta: IJ22_27670; dihydrolipoyl dehydrogenase: IJ22_24000, IJ22_26490, IJ22_27040, IJ22_27650, IJ22_36220; pyruvate dehydrogenase E2 component (dihydrolipoyllysine-residue acetyltransferase): IJ22_26480, IJ22_27050, IJ22_27660.
- Pyruvate <=> Acetyl-CoA. 2 Reduced ferredoxin + Acetyl-CoA + CO2 + 2 H+ <=> 2 Oxidized ferredoxin + Pyruvate + CoA (R01196, EC 1.2.7.1, 1.2.7.11). Catalysed by pyruvate ferredoxin oxidoreductase alpha subunit: IJ22_16590; pyruvate ferredoxin oxidoreductase gamma subunit: IJ22_16600; 2-oxoglutarate/2-oxoacid ferredoxin oxidoreductase subunit alpha: IJ22_13410; 2-oxoglutarate/2-oxoacid ferredoxin oxidoreductase subunit beta: IJ22_13420.
- 4-Coumarate <=> 4-Hydroxystyrene. 4-Coumarate <=> 4-Hydroxystyrene + CO2 (R02952, EC 4.1.1.102). Catalysed by flavin prenyltransferase: IJ22_23020.
- Dopamine <=> 3,4-Dihydroxyphenylacetaldehyde. Dopamine + H2O + Oxygen <=> 3,4-Dihydroxyphenylacetaldehyde + Ammonia + Hydrogen peroxide (R04300, EC 1.4.3.21). Catalysed by primary-amine oxidase: IJ22_08160.
- L-Tyrosine <=> 3-(4-Hydroxyphenyl)pyruvate. L-Tyrosine + 2-Oxoglutarate <=> 3-(4-Hydroxyphenyl)pyruvate + L-Glutamate (R00734, EC 2.6.1.9). Catalysed by histidinol-phosphate aminotransferase: IJ22_22870.
- Dimethylallyl diphosphate <=> tRNA containing 6-isopentenyladenosine. Dimethylallyl diphosphate + tRNA adenine <=> Diphosphate + tRNA containing 6-isopentenyladenosine (R01122, EC 2.5.1.75). Catalysed by tRNA dimethylallyltransferase: IJ22_21380.
- Dimethylallyl diphosphate <=> 1-Hydroxy-2-methyl-2-butenyl 4-diphosphate. Dimethylallyl diphosphate + 2 Oxidized ferredoxin + H2O <=> 1-Hydroxy-2-methyl-2-butenyl 4-diphosphate + 2 Reduced ferredoxin + 2 H+ (R08210, EC 1.17.7.4). Catalysed by 4-hydroxy-3-methylbut-2-en-1-yl diphosphate reductase: IJ22_03200.
- Chorismate <=> 3-[(1-Carboxyvinyl)oxy]benzoate. Chorismate <=> 3-[(1-Carboxyvinyl)oxy]benzoate + H2O (R10666, EC 4.2.1.151). Catalysed by chorismate dehydratase: IJ22_23010.
- 3-[(1-Carboxyvinyl)oxy]benzoate <=> 6-Amino-6-deoxyfutalosine. S-Adenosyl-L-methionine + 3-[(1-Carboxyvinyl)oxy]benzoate + H2O <=> 6-Amino-6-deoxyfutalosine + L-Methionine + HCO3- (R10667, EC 2.5.1.120). Catalysed by aminodeoxyfutalosine synthase: IJ22_03070.
- Dehypoxanthine futalosine <=> Cyclic dehypoxanthine futalosine. Dehypoxanthine futalosine + S-Adenosyl-L-methionine <=> Cyclic dehypoxanthine futalosine + 5'-Deoxyadenosine + L-Methionine (R08588, EC 1.21.98.1). Catalysed by cyclic dehypoxanthinyl futalosine synthase: IJ22_31010.
- Cyclic dehypoxanthine futalosine <=> 1,4-Dihydroxy-6-naphthoate. Cyclic dehypoxanthine futalosine <=> 1,4-Dihydroxy-6-naphthoate + Glycerone (R08589, EC 4.1.99.29). Catalysed by 5,8-dihydroxy-2-naphthoate synthase: IJ22_04080.
- Menaquinone <=> Menaquinol. Menaquinone + H+ + NADH <=> Menaquinol + NAD+ (R02964, EC 1.6.5.2). Catalysed by NAD(P)H dehydrogenase (quinone): IJ22_16190; NAD(P)H dehydrogenase (quinone): IJ22_35780.
- Futalosine <=> Dehypoxanthine futalosine. Futalosine + H2O <=> Dehypoxanthine futalosine + Hypoxanthine (R08587, EC 3.2.2.26). Catalysed by futalosine hydrolase: IJ22_04090.
- Phylloquinol <=> Phylloquinone. Phylloquinone + NADH + H+ <=> Phylloquinol + NAD+ (R03816, EC 1.6.5.2). Catalysed by NAD(P)H dehydrogenase (quinone): IJ22_16190; NAD(P)H dehydrogenase (quinone): IJ22_35780.
- 2-Oxoglutarate <=> Succinyl-CoA. 2 Reduced ferredoxin + Succinyl-CoA + CO2 + 2 H+ <=> 2 Oxidized ferredoxin + 2-Oxoglutarate + CoA (R01197, EC 1.2.7.11, 1.2.7.3). Catalysed by 2-oxoglutarate/2-oxoacid ferredoxin oxidoreductase subunit alpha: IJ22_13410; 2-oxoglutarate/2-oxoacid ferredoxin oxidoreductase subunit beta: IJ22_13420.
- 2-Oxoglutarate <=> Succinyl-CoA. 2-Oxoglutarate + CoA + NAD+ <=> Succinyl-CoA + CO2 + NADH + H+ (R08549, EC 1.2.1.105). Catalysed by dihydrolipoyl dehydrogenase: IJ22_24000, IJ22_26490, IJ22_27040, IJ22_27650, IJ22_36220.
- L-Glutamate <=> 2-Oxoglutarate. 2 L-Glutamate + NADP+ <=> L-Glutamine + 2-Oxoglutarate + NADPH + H+ (R00114, EC 1.4.1.13). Catalysed by glutamate synthase (NADPH) large chain: IJ22_38670.
- L-Glutamate <=> L-Glutamyl 5-phosphate. ATP + L-Glutamate <=> ADP + L-Glutamyl 5-phosphate (R00239, EC 2.7.2.11). Catalysed by glutamate 5-kinase: IJ22_10310.
- L-Glutamate <=> N-Acetyl-L-glutamate. Acetyl-CoA + L-Glutamate <=> CoA + N-Acetyl-L-glutamate (R00259, EC 2.3.1.1). Catalysed by amino-acid N-acetyltransferase: IJ22_08980; glutamate N-acetyltransferase / amino-acid N-acetyltransferase: IJ22_41610.
- N-Acetyl-L-glutamate <=> N-Acetyl-L-glutamate 5-phosphate. ATP + N-Acetyl-L-glutamate <=> ADP + N-Acetyl-L-glutamate 5-phosphate (R02649, EC 2.7.2.8). Catalysed by acetylglutamate kinase: IJ22_41600.
- L-Glutamate + L-Aspartate 4-semialdehyde <=> 2-Oxoglutarate + L-2,4-Diaminobutanoate (R06977, EC 2.6.1.76). Catalysed by diaminobutyrate-2-oxoglutarate transaminase: IJ22_24520, IJ22_35890.
- Uroporphyrinogen I <=> Coproporphyrinogen I. Uroporphyrinogen I <=> Coproporphyrinogen I + 4 CO2 (R04972, EC 4.1.1.37). Catalysed by uroporphyrinogen decarboxylase: IJ22_28880.
- Coproporphyrinogen III <=> Coproporphyrin III. Coproporphyrinogen III + 3 Oxygen <=> Coproporphyrin III + 3 Hydrogen peroxide (R04178, EC 1.3.3.15). Catalysed by protoporphyrinogen/coproporphyrinogen III oxidase: IJ22_28860.
- Heme <=> Heme O. Heme + H2O + trans,trans-Farnesyl diphosphate <=> Heme O + Diphosphate (R07411, EC 2.5.1.141). Catalysed by heme o synthase: IJ22_02750, IJ22_14440.
- Heme O <=> Heme A. Heme O + H2O + 2 Acceptor <=> Heme A + 2 Reduced acceptor (R07412, EC 1.17.99.9). Catalysed by heme a synthase: IJ22_03000.
- Heme <=> 5-Oxo-delta-bilirubin. Heme + 5 Reduced acceptor + 4 Oxygen <=> 5-Oxo-delta-bilirubin + Fe2+ + Formaldehyde + 5 Acceptor + 4 H2O (R10468, EC 1.14.99.48). Catalysed by heme oxygenase (staphylobilin-producing): IJ22_07840.
- 3-Phospho-D-glycerate <=> 3-Phospho-D-glyceroyl phosphate. ATP + 3-Phospho-D-glycerate <=> ADP + 3-Phospho-D-glyceroyl phosphate (R01512, EC 2.7.2.3). Catalysed by phosphoglycerate kinase: IJ22_40660.
- 3-Phospho-D-glycerate <=> 3-Phosphonooxypyruvate. 3-Phospho-D-glycerate + NAD+ <=> 3-Phosphonooxypyruvate + NADH + H+ (R01513, EC 1.1.1.95). Catalysed by D-3-phosphoglycerate dehydrogenase / 2-oxoglutarate reductase: IJ22_00450, IJ22_15160, IJ22_23480, IJ22_43690, IJ22_49420.
- L-Serine <=> Pyruvate. L-Serine <=> Pyruvate + Ammonia (R00220, EC 4.3.1.19). Catalysed by threonine dehydratase: IJ22_30450.
- L-Serine <=> O-Phospho-L-serine. O-Phospho-L-serine + H2O <=> L-Serine + Orthophosphate (R00582, EC 3.1.3.3). Catalysed by phosphoserine phosphatase: IJ22_21120.
- O-Phospho-L-serine <=> 3-Phosphonooxypyruvate. O-Phospho-L-serine + 2-Oxoglutarate <=> 3-Phosphonooxypyruvate + L-Glutamate (R04173, EC 2.6.1.52). Catalysed by phosphoserine aminotransferase: IJ22_03480.
- L-Cystathionine <=> L-Homocysteine. L-Cystathionine + H2O <=> L-Homocysteine + Ammonia + Pyruvate (R01286, EC 4.4.1.13). Catalysed by cysteine-S-conjugate beta-lyase: IJ22_30730.
- L-Homocysteine <=> L-Methionine. 5-Methyltetrahydrofolate + L-Homocysteine <=> Tetrahydrofolate + L-Methionine (R00946, EC 2.1.1.13). Catalysed by 5-methyltetrahydrofolate--homocysteine methyltransferase: IJ22_21080; methionine synthase / methylenetetrahydrofolate reductase (NADH): IJ22_11730.
- 2-(2'-Methylthio)ethylmalic acid <=> 3-(2'-Methylthio)ethylmalic acid (R08620, EC 4.2.1.170). Catalysed by 3-isopropylmalate/(R)-2-methylmalate dehydratase large subunit: IJ22_10430.
- 2-Oxo-5-methylthiopentanoic acid <=> Homomethionine. 2-Oxo-5-methylthiopentanoic acid + L-Amino acid <=> Homomethionine + 2-Oxo acid (R08622, EC 2.6.1.-). Catalysed by branched-chain amino acid aminotransferase: IJ22_28490.
- L-Homocysteine <=> L-Methionine. 5-Methyltetrahydropteroyltri-L-glutamate + L-Homocysteine <=> Tetrahydropteroyltri-L-glutamate + L-Methionine (R04405, EC 2.1.1.14). Catalysed by 5-methyltetrahydropteroyltriglutamate--homocysteine methyltransferase: IJ22_02240.
- D-Glycerate <=> 2-Phospho-D-glycerate. D-Glycerate + ATP <=> 2-Phospho-D-glycerate + ADP (R08572, EC 2.7.1.165). Catalysed by glycerate 2-kinase: IJ22_04580.
- 2-Phospho-D-glycerate <=> Phosphoenolpyruvate. 2-Phospho-D-glycerate <=> Phosphoenolpyruvate + H2O (R00658, EC 4.2.1.11). Catalysed by enolase 1/2/3: IJ22_40630.
- 2-Phospho-D-glycerate <=> 3-Phospho-D-glycerate (R01518, EC 5.4.2.11, 5.4.2.12). Catalysed by 2,3-bisphosphoglycerate-independent phosphoglycerate mutase: IJ22_40640; 2,3-bisphosphoglycerate-dependent phosphoglycerate mutase: IJ22_22830.
- Ammonia <=> L-Glutamine. L-Glutamine + H2O <=> L-Glutamate + Ammonia (R00256, EC 3.5.1.2, 6.3.5.5). Catalysed by glutaminase: IJ22_30410; carbamoyl-phosphate synthase large subunit: IJ22_10190; carbamoyl-phosphate synthase small subunit: IJ22_10180; phosphoribosylformylglycinamidine synthase subunit PurQ / glutaminase: IJ22_50580.
- L-Proline <=> (S)-1-Pyrroline-5-carboxylate. L-Proline + NAD+ <=> (S)-1-Pyrroline-5-carboxylate + NADH + H+ (R01248, EC 1.5.1.2). Catalysed by pyrroline-5-carboxylate reductase: IJ22_10290.
- L-Proline <=> (S)-1-Pyrroline-5-carboxylate. L-Proline + NADP+ <=> (S)-1-Pyrroline-5-carboxylate + NADPH + H+ (R01251, EC 1.5.1.2). Catalysed by pyrroline-5-carboxylate reductase: IJ22_10290.
- L-Proline <=> (S)-1-Pyrroline-5-carboxylate. L-Proline + Quinone <=> (S)-1-Pyrroline-5-carboxylate + Hydroquinone (R01253, EC 1.5.5.2). Catalysed by proline dehydrogenase: IJ22_11000.
- ATP + Glycerol <=> ADP + sn-Glycerol 3-phosphate (R00847, EC 2.7.1.30). Catalysed by glycerol kinase: IJ22_37670, IJ22_49670.
- Links D-Glyceraldehyde and D-Glycerate. D-Glyceraldehyde + NAD+ + H2O <=> D-Glycerate + NADH + H+ (R01752, EC 1.2.1.3). Catalysed by aldehyde dehydrogenase (NAD+): IJ22_51480.
- CDP-diacylglycerol <=> Phosphatidylserine. CDP-diacylglycerol + L-Serine <=> CMP + Phosphatidylserine (R01800, EC 2.7.8.8). Catalysed by CDP-diacylglycerol---serine O-phosphatidyltransferase: IJ22_13920, IJ22_45580.

Name of this pathway: Biosynthesis of secondary metabolites - Paenibacillus naphthalenovorans
KEGG pathway pnp01110
